toluene degradation to benzoate in an organism or community that the file does not name
Subsystem of C_acetobutylicum (DriesClose/Validation-PaRMMoSaHN), a genome-scale metabolic model of an organism or community that the file does not name. It holds 9 reactions and 5 genes.

- H2O + NAD + p-Hydroxybenzaldehyde <-> 2 H+ + NADH + 4-Hydroxybenzoate in the cytosol. 4-hydroxybenzaldehyde:NAD+ oxidoreductase (EC 1.2.1.64), encoded by BCPNCO_18690. KEGG R01293; MetaNetX MNXR105209.
- H2O + NAD + Benzaldehyde <-> 2 H+ + NADH + Benzoate in the cytosol. Benzaldehyde:NAD+ oxidoreductase (EC 1.2.1.28), encoded by BCPNCO_18690. KEGG R01419, R01486; MetaNetX MNXR96365.
- H+ + NADH + Cyclohexanone <-> NAD + Hexalin in the cytosol. cyclohexanol:NAD+ oxidoreductase (EC 1.1.1.245), encoded by BCPNCO_18240. KEGG R02229; MetaNetX MNXR107392.
- NAD + 2-phenylethanol <-> H+ + NADH + alpha-Tolualdehyde in the cytosol. Phenylethylalcohol:NAD+ oxidoreductase (EC 1.1.1.1), encoded by BCPNCO_17245 or BCPNCO_19285 or BCPNCO_19935. KEGG R02611; MetaNetX MNXR95722.
- NAD + Tyrosol <-> H+ + NADH + 4-Hydroxyphenylacetaldehyde in the cytosol. 4-Hydroxyphenylethanol:NAD+ oxidoreductase (EC 1.1.1.1), encoded by BCPNCO_17245 or BCPNCO_19285 or BCPNCO_19935. KEGG R04304; MetaNetX MNXR108795.
- H2O + NADP + p-Tolualdehyde <-> 2 H+ + NADPH + Toluate in the cytosol. p-Methylbenzaldehyde:NADP+ oxidoreductase (EC 1.2.1.28), no gene assigned. KEGG R05289; MetaNetX MNXR109459.
- H2O + NADP + o-Tolualdehyde <-> 2 H+ + NADPH + o-Toluate in the cytosol. rxn03934 (EC 1.2.1.28), no gene assigned. KEGG R05663; MetaNetX MNXR109745.
- H2O + NADP + m-Tolualdehyde <-> 2 H+ + NADPH + m-toluate in the cytosol. rxn03935 (EC 1.2.1.28), no gene assigned. KEGG R05664; MetaNetX MNXR109746.
- H2O + NAD + 3-Hydroxybenzaldehyde <-> 2 H+ + NADH + 3-Hydroxybenzoate in the cytosol. 3-hydroxybenzaldehyde:NAD+ oxidoreductase (EC 1.2.1.64), encoded by BCPNCO_18690. KEGG R07667; MetaNetX MNXR111262.

Genes: BCPNCO_18690, BCPNCO_18240, BCPNCO_17245, BCPNCO_19285, BCPNCO_19935